Folate biosynthesis in Bacillus atrophaeus (strain 1942)
Subsystem of Path2Models BMID000000140542, a genome-scale metabolic model of Bacillus atrophaeus (strain 1942). It holds 29 reactions and 30 genes.
The model assigns no subsystems; reactions are grouped by the KEGG pathway of their KEGG reaction, so a group may be only a fragment of its pathway. Arrows are two-way because the pipeline did not curate directions.

- H(+) + NADH(2-) + folate <=> dihydrofolate(2-) + NAD(+) in the intracellular. dihydrofolate:NAD+ oxidoreductase (EC 1.5.1.3), encoded by BATR1942_08755.
- H(+) + NADH(2-) + dihydrofolate(2-) <=> (6S)-5,6,7,8-tetrahydrofolate + NAD(+) in the intracellular. 5,6,7,8-tetrahydrofolate:NAD+ oxidoreductase (EC 1.5.1.3), encoded by BATR1942_08755.
- 2 H(+) + 2 NADH(2-) + folate <=> (6S)-5,6,7,8-tetrahydrofolate + 2 NAD(+) in the intracellular. 5,6,7,8-tetrahydrofolate:NAD+ oxidoreductase (EC 1.5.1.3), encoded by BATR1942_08755.
- H(+) + dihydrofolate(2-) + NADPH <=> NADP(+) + (6S)-5,6,7,8-tetrahydrofolate in the intracellular. 5,6,7,8-tetrahydrofolate:NADP+ oxidoreductase (EC 1.5.1.3), encoded by BATR1942_08755 or MetaCyc_GHTA_1752_MONOMER.
- H(+) + NADPH + folate <=> dihydrofolate(2-) + NADP(+) in the intracellular. dihydrofolate:NADP+ oxidoreductase (EC 1.5.1.3), encoded by BATR1942_08755.
- H(+) + dihydrofolate(2-) + ADP + phosphate <=> ATP + L-glutamate + 7,8-dihydropteroate in the intracellular. 7,8-dihydropteroate:L-glutamate ligase (ADP-forming) (EC 6.3.2.12, 6.3.2.17), encoded by BATR1942_11805 or MetaCyc_GHTA_2363_MONOMER.
- 2-Amino-4-hydroxy-6-hydroxymethyl-7,8-dihydropteridine diphosphate + 4-aminobenzoate <=> diphosphate(3-) + 7,8-dihydropteroate in the intracellular. 2-amino-4-hydroxy-6-hydroxymethyl-7,8-dihydropteridine-diphosphate:4-aminobenzoate 2-amino-4-hydroxydihydropteridine-6-methenyltransferase (EC 2.5.1.15), encoded by BATR1942_18995 or MetaCyc_GHTA_3831_MONOMER.
- H2O + 7,8-dihydropteroate <=> 4-aminobenzoate + 2-amino-6-(hydroxymethyl)-7,8-dihydropteridin-4-ol in the intracellular. 2-amino-4-hydroxy-6-hydroxymethyl-7,8-dihydropteridine:4-aminobenzoate 2-amino-4-hydroxydihydropteridine-6-methenyltransferase (EC 2.5.1.15), encoded by BATR1942_18995.
- H(+) + 2-Amino-4-hydroxy-6-hydroxymethyl-7,8-dihydropteridine diphosphate + AMP <=> ATP + 2-amino-6-(hydroxymethyl)-7,8-dihydropteridin-4-ol in the intracellular. ATP:2-amino-4-hydroxy-6-hydroxymethyl-7,8-dihydropteridine 6'-pyrophosphotransferase (EC 2.7.6.3), encoded by BATR1942_19005 or MetaCyc_GHTA_3833_MONOMER.
- 7,8-dihydroneopterin <=> glycolaldehyde + 2-amino-6-(hydroxymethyl)-7,8-dihydropteridin-4-ol in the intracellular. 2-amino-4-hydroxy-6-(D-erythro-1,2,3-trihydroxypropyl)-7,8-dihydropteridine glycolaldehyde-lyase (EC 4.1.2.25), encoded by BATR1942_19000 or MetaCyc_GHTA_3832_MONOMER.
- H(+) + pyruvate + 4-aminobenzoate <=> 4-amino-4-deoxychorismate(1-) in the intracellular. 4-amino-4-deoxychorismate pyruvate-lyase (EC 4.1.3.38), encoded by BATR1942_18990 or MetaCyc_GHTA_3830_MONOMER.
- chorismate(2-) + L-glutamine zwitterion <=> 4-amino-4-deoxychorismate(1-) + L-glutamate in the intracellular. chorismate:L-glutamine aminotransferase (EC 2.6.1.85), encoded by BATR1942_18980 or MetaCyc_GHTA_3758_MONOMER or MetaCyc_GHTA_3828_MONOMER or MetaCyc_GHTA_3829_MONOMER.
- Tetrahydrofolyl-[Glu](n) + ATP + L-glutamate <=> Tetrahydrofolyl-[Glu](n) + ADP + phosphate in the intracellular. Tetrahydrofolyl-[Glu](n):L-glutamate gamma-ligase (ADP-forming) (EC 6.3.2.17), encoded by BATR1942_11805.
- ATP + (6S)-5,6,7,8-tetrahydrofolate + L-glutamate <=> a tetrahydrofolate-glutamate + ADP + phosphate in the intracellular. Tetrahydrofolate:L-glutamate gamma-ligase (ADP-forming) (EC 6.3.2.17), encoded by BATR1942_11805.
- H2O + GTP <=> diphosphate(3-) + cyclic pyranopterin monophosphate hydrate in the intracellular. GTP 8,9-lyase (cyclic pyranopterin monophosphate-forming) (EC 4.1.99.18), encoded by BATR1942_00500 or BATR1942_16305.
- cyclic pyranopterin monophosphate hydrate + 2 a sulfur acceptor <=> Molybdopterin in the intracellular. R09395, encoded by BATR1942_04915 or BATR1942_04920.
- H2O + 7,8-dihydroneopterin 3'-triphosphate(4-) <=> H(+) + diphosphate(3-) + 7,8-dihydroneopterin 3'-phosphate(2-) in the intracellular. R04638 (EC 3.6.1.-, 3.6.1.n4), no gene assigned.
- phosphate + 7,8-dihydroneopterin <=> 7,8-dihydroneopterin 3'-phosphate(2-) + H2O in the intracellular. R04621 (EC 3.6.1.-), no gene assigned.
- 2 H(+) + 2 NADPH + folate <=> 2 NADP(+) + (6S)-5,6,7,8-tetrahydrofolate in the intracellular. 5,6,7,8-tetrahydrofolate:NADP+ oxidoreductase (EC 1.5.1.3), encoded by BATR1942_08755.
- 3 H(+) + 7-cyano-7-deazaguanine + 2 NADPH <=> 7-ammoniomethyl-7-deazaguanine + 2 NADP(+) in the intracellular. 7-aminomethyl-7-carbaguanine:NADP+ oxidoreductase (EC 1.7.1.13), encoded by BATR1942_04635 or MetaCyc_GHTA_948_MONOMER.
- H(+) + H2O + GTP <=> Formamidopyrimidine nucleoside triphosphate in the intracellular. GTP 8,9-hydrolase (EC 3.5.4.16), encoded by BATR1942_09260.
- H2O + Formamidopyrimidine nucleoside triphosphate <=> 2 H(+) + formate + triaminopyrimidine triphosphate in the intracellular. formamidopyrimidine nucleoside triphosphate amidohydrolase (EC 3.5.4.16), encoded by BATR1942_09260.
- H(+) + triaminopyrimidine triphosphate <=> 2,5-Diamino-6-(5'-triphosphoryl-3',4'-trihydroxy-2'-oxopentyl)- amino-4-oxopyrimidine in the intracellular. 2,5-Diaminopyrimidine nucleoside triphosphate mutase (EC 3.5.4.16), encoded by BATR1942_09260.
- H(+) + H2O + 7,8-dihydroneopterin 3'-triphosphate(4-) <=> 2,5-Diamino-6-(5'-triphosphoryl-3',4'-trihydroxy-2'-oxopentyl)- amino-4-oxopyrimidine in the intracellular. 2-Amino-4-hydroxy-6-(erythro-1,2,3-trihydroxypropyl) dihydropteridine triphosphate hydrolase (EC 3.5.4.16), encoded by BATR1942_09260.
- H(+) + H2O + 7-cyano-7-deazaguanine + ADP + phosphate <=> NH4(+) + ATP + 7-carboxy-7-deazaguanine in the intracellular. 7-carboxy-7-carbaguanine:ammonia ligase (ADP-forming) (EC 6.3.4.20), encoded by BATR1942_04620.
- H(+) + 6-carboxy-5,6,7,8-tetrahydropterin <=> NH4(+) + 7-carboxy-7-deazaguanine in the intracellular. 6-carboxy-5,6,7,8-tetrahydropterin ammonia-lyase (EC 4.3.99.3), encoded by BATR1942_04630.
- 3 H2O + 7,8-dihydroneopterin 3'-triphosphate(4-) <=> 2 H(+) + 3 phosphate + 7,8-dihydroneopterin in the intracellular. 2-Amino-4-hydroxy-6-(erythro-1,2,3-trihydroxypropyl) dihydropteridine triphosphate phosphohydrolase (alkaline optimum) (EC 3.1.3.1), encoded by BATR1942_00395 or BATR1942_02305 or BATR1942_19965.
- H(+) + triphosphate(4-) + 6-pyruvoyl-5,6,7,8-tetrahydropterin <=> H(+) + 7,8-dihydroneopterin 3'-triphosphate(4-) in the intracellular. 2-amino-4-hydroxy-6-(erythro-1,2,3-trihydroxypropyl) dihydropteridine triphosphate lyase (EC 4.2.3.12), encoded by BATR1942_04625 or MetaCyc_GHTA_946_MONOMER.
- H(+) + H2O + 7,8-dihydroneopterin 3'-triphosphate(4-) <=> 2 H(+) + 6-carboxy-5,6,7,8-tetrahydropterin + triphosphate(4-) + acetaldehyde in the intracellular. 7,8-dihydroneopterin 3'-triphosphate acetaldehyde-lyase (6-carboxy-5,6,7,8-tetrahydropterin and triphosphate-forming) (EC 4.1.2.50), encoded by BATR1942_04625.